# Biosynthesis of nucleotide sugars - Nocardioides coralli
KEGG pathway ncq01250
Organism: Nocardioides coralli (Prokaryotes > Bacteria > Actinomycetota > Nocardioides)
Genes are placed on KEGG's reference pathway by orthology. The organism may not use every step.
Class: Pathway map

UDP-MurNAc biosynthesis, Fru-6P => UDP-MurNAc (module M00995, complete in this genome):
1. D-Fructose 6-phosphate => D-Glucosamine 6-phosphate. L-Glutamine + D-Fructose 6-phosphate <=> L-Glutamate + D-Glucosamine 6-phosphate (R00768, EC 2.6.1.16). Catalysed by glutamine---fructose-6-phosphate transaminase (isomerizing): glmS (K6T13_14025).
2. D-Glucosamine 6-phosphate => alpha-D-Glucosamine 1-phosphate. alpha-D-Glucosamine 1-phosphate <=> D-Glucosamine 6-phosphate (R02060, EC 5.4.2.10). Catalysed by phosphoglucosamine mutase: glmM (K6T13_14040).
3. alpha-D-Glucosamine 1-phosphate => N-Acetyl-alpha-D-glucosamine 1-phosphate. Acetyl-CoA + alpha-D-Glucosamine 1-phosphate <=> CoA + N-Acetyl-alpha-D-glucosamine 1-phosphate (R05332, EC 2.3.1.157). Catalysed by bifunctional UDP-N-acetylglucosamine pyrophosphorylase / glucosamine-1-phosphate N-acetyltransferase: glmU (K6T13_03635).
4. N-Acetyl-alpha-D-glucosamine 1-phosphate => UDP-N-acetyl-alpha-D-glucosamine. UTP + N-Acetyl-alpha-D-glucosamine 1-phosphate <=> Diphosphate + UDP-N-acetyl-alpha-D-glucosamine (R00416, EC 2.7.7.23). Catalysed by bifunctional UDP-N-acetylglucosamine pyrophosphorylase / glucosamine-1-phosphate N-acetyltransferase: glmU.
5. UDP-N-acetyl-alpha-D-glucosamine => UDP-N-acetyl-3-(1-carboxyvinyl)-D-glucosamine. Phosphoenolpyruvate + UDP-N-acetyl-alpha-D-glucosamine <=> UDP-N-acetyl-3-(1-carboxyvinyl)-D-glucosamine + Orthophosphate (R00660, EC 2.5.1.7). Catalysed by UDP-N-acetylglucosamine 1-carboxyvinyltransferase: K6T13_09180.
6. UDP-N-acetyl-3-(1-carboxyvinyl)-D-glucosamine => UDP-N-acetylmuramate. UDP-N-acetylmuramate + NAD+ <=> UDP-N-acetyl-3-(1-carboxyvinyl)-D-glucosamine + NADH + H+ (R03191, EC 1.3.1.98). Catalysed by UDP-N-acetylmuramate dehydrogenase: K6T13_02175. Alternatively: UDP-N-acetylmuramate + NADP+ <=> UDP-N-acetyl-3-(1-carboxyvinyl)-D-glucosamine + NADPH + H+ (R03192, EC 1.3.1.98). Catalysed by UDP-N-acetylmuramate dehydrogenase: K6T13_02175.

UDP-Glc biosynthesis, Glc => UDP-Glc (module M00549, complete in this genome):
1. alpha-D-Glucose => alpha-D-Glucose 6-phosphate. ATP + alpha-D-Glucose <=> ADP + alpha-D-Glucose 6-phosphate (R01786, EC 2.7.1.2). Catalysed by glucokinase: K6T13_10905, K6T13_10910, K6T13_14130.
2. alpha-D-Glucose 6-phosphate => D-Glucose 1-phosphate. D-Glucose 1-phosphate <=> alpha-D-Glucose 6-phosphate (R00959, EC 5.4.2.2). Catalysed by phosphoglucomutase: pgm (K6T13_16160).
3. D-Glucose 1-phosphate => UDP-glucose. UTP + D-Glucose 1-phosphate <=> Diphosphate + UDP-glucose (R00289, EC 2.7.7.9). Catalysed by UTP--glucose-1-phosphate uridylyltransferase: K6T13_02515.

GDP-Man biosynthesis, Fru-6P => GDP-Man (module M01000, complete in this genome):
1. D-Fructose 6-phosphate <=> D-Mannose 6-phosphate. D-Mannose 6-phosphate <=> D-Fructose 6-phosphate (R00772, EC 5.3.1.8). Catalysed by mannose-6-phosphate isomerase: K6T13_15150, manA (K6T13_15185).
2. D-Mannose 6-phosphate <=> D-Mannose 1-phosphate (R01818, EC 5.4.2.8). Catalysed by phosphomannomutase: K6T13_04430, K6T13_04865.
3. D-Mannose 1-phosphate => GDP-mannose. GTP + D-Mannose 1-phosphate <=> Diphosphate + GDP-mannose (R00885, EC 2.7.7.13). Catalysed by mannose-1-phosphate guanylyltransferase: K6T13_04820.

GDP-L-Fuc biosynthesis, GDP-Man => GDP-L-Fuc (module M01016, complete in this genome):
1. GDP-mannose => GDP-4-dehydro-6-deoxy-D-mannose. GDP-mannose <=> GDP-4-dehydro-6-deoxy-D-mannose + H2O (R00888, EC 4.2.1.47). Catalysed by GDPmannose 4,6-dehydratase: K6T13_15105, gmd (K6T13_15195).
2. GDP-4-dehydro-6-deoxy-D-mannose => GDP-L-fucose. GDP-L-fucose + NADP+ <=> GDP-4-dehydro-6-deoxy-D-mannose + NADPH + H+ (R05692, EC 1.1.1.271). Catalysed by GDP-L-fucose synthase: K6T13_15190.

UDP-Galf biosynthesis, UDP-Glc => UDP-Galf (module M01004, complete in this genome):
1. UDP-glucose <=> UDP-alpha-D-galactose (R00291, EC 5.1.3.2). Catalysed by UDP-glucose 4-epimerase: K6T13_01700, K6T13_11740, galE (K6T13_15100).
2. UDP-alpha-D-galactose <=> UDP-alpha-D-galactofuranose (R00505, EC 5.4.99.9). Catalysed by UDP-galactopyranose mutase: glf (K6T13_04790).

dTDP-D-Fuc4NAc biosynthesis, Glc-1P => dTDP-D-Fuc4NAc (module M01025, partly present):
1. D-Glucose 1-phosphate => dTDP-glucose. dTTP + D-Glucose 1-phosphate <=> Diphosphate + dTDP-glucose (R02328, EC 2.7.7.24). Catalysed by glucose-1-phosphate thymidylyltransferase: rfbA (K6T13_15115).
2. dTDP-glucose => dTDP-4-oxo-6-deoxy-D-glucose. dTDP-glucose <=> dTDP-4-oxo-6-deoxy-D-glucose + H2O (R06513, EC 4.2.1.46). Catalysed by dTDP-glucose 4,6-dehydratase: rfbB (K6T13_15120).
3. dTDP-4-oxo-6-deoxy-D-glucose => dTDP-4-amino-4,6-dideoxy-D-galactose. dTDP-4-amino-4,6-dideoxy-D-galactose + 2-Oxoglutarate <=> dTDP-4-oxo-6-deoxy-D-glucose + L-Glutamate (R04438, EC 2.6.1.59). Catalysed by dTDP-4-amino-4,6-dideoxygalactose transaminase: rffA (K6T13_13650).
4. dTDP-4-amino-4,6-dideoxy-D-galactose => dTDP-4-acetamido-4,6-dideoxy-alpha-D-galactose. Reaction R10142. No gene is listed for this step.

Further reactions:
- alpha-D-Galactose => alpha-D-Galactose 1-phosphate. ATP + alpha-D-Galactose <=> ADP + alpha-D-Galactose 1-phosphate (R01092, EC 2.7.1.6). Catalysed by galactokinase: galK (K6T13_00255).
- D-Glucose 1-phosphate => ADP-glucose. ATP + D-Glucose 1-phosphate <=> Diphosphate + ADP-glucose (R00948, EC 2.7.7.27). Catalysed by glucose-1-phosphate adenylyltransferase: glgC (K6T13_03395), K6T13_06755.
- dTDP-6-deoxy-beta-L-talose <=> dTDP-L-rhamnose (R10279, EC 5.1.3.25). Catalysed by dTDP-L-rhamnose 4-epimerase: K6T13_07135.
- alpha-D-Glucose 6-phosphate <=> D-Fructose 6-phosphate (R13199, EC 5.3.1.9). Catalysed by glucose-6-phosphate isomerase: pgi (K6T13_08570).
- UDP-L-arabinose <=> UDP-L-arabinofuranose (R09009, EC 5.4.99.9). Catalysed by UDP-galactopyranose mutase: glf.
- D-Fructose => D-Fructose 6-phosphate. ATP + D-Fructose <=> ADP + D-Fructose 6-phosphate (R00760, EC 2.7.1.4). Catalysed by fructokinase: K6T13_14240.

Modules complete in this genome:
- UDP-Glc biosynthesis, Glc => UDP-Glc (M00549)
- UDP-GlcNAc biosynthesis, prokaryotes, Fru-6P => UDP-GlcNAc (M00909)
- UDP-MurNAc biosynthesis, Fru-6P => UDP-MurNAc (M00995)
- GDP-L-Fuc biosynthesis, GDP-Man => GDP-L-Fuc (M01016)
- UDP-Galf biosynthesis, UDP-Glc => UDP-Galf (M01004)
- GDP-Man biosynthesis, Fru-6P => GDP-Man (M01000)
